A KEGG organism pathway
Organism: Polynucleobacter antarcticus (Prokaryotes > Bacteria > Betaproteobacteria > Polynucleobacter)
Projected from a reference pathway through KEGG orthologs, so not all of it need apply to this organism.
Only part of this genome's gene assignments is listed here.

[Reaction sequence 1 (genes listed for only part of it)]
1. D-Fructose 6-phosphate + D-Glyceraldehyde 3-phosphate <=> D-Erythrose 4-phosphate + D-Xylulose 5-phosphate (R01067, EC 2.2.1.1). Catalysed by transketolase: tkt (DCO16_01175).
2. D-Erythrose 4-phosphate + D-Fructose 6-phosphate <=> Sedoheptulose 7-phosphate + D-Glyceraldehyde 3-phosphate. Sedoheptulose 7-phosphate + D-Glyceraldehyde 3-phosphate <=> D-Erythrose 4-phosphate + D-Fructose 6-phosphate (R08575, EC 2.2.1.2). Catalysed by transaldolase: tal (DCO16_06690).
3. Sedoheptulose 7-phosphate + D-Glyceraldehyde 3-phosphate <=> D-Ribose 5-phosphate + D-Xylulose 5-phosphate (R01641, EC 2.2.1.1). Catalysed by transketolase: tkt.
4. D-Xylulose 5-phosphate <=> D-Ribulose 5-phosphate. Reaction R01529.
5. D-Ribulose 5-phosphate <=> D-Ribose 5-phosphate. Reaction R01056.

[Further reactions]
- Acetyl-CoA <=> Malonyl-CoA. ATP + Acetyl-CoA + HCO3- <=> ADP + Orthophosphate + Malonyl-CoA (R00742, EC 6.4.1.2). Catalysed by acetyl-CoA carboxylase, biotin carboxylase subunit: accC (DCO16_01085).
- 3-Hydroxypropionyl-CoA <=> Propenoyl-CoA. 3-Hydroxypropionyl-CoA <=> Propenoyl-CoA + H2O (R03045, EC 4.2.1.17). Catalysed by enoyl-CoA hydratase: DCO16_00790.
- Propanoyl-CoA <=> (S)-Methylmalonyl-CoA. ATP + Propanoyl-CoA + HCO3- <=> ADP + Orthophosphate + (S)-Methylmalonyl-CoA (R01859, EC 6.4.1.3). Catalysed by propionyl-CoA carboxylase alpha subunit: accC (DCO16_05795).
- Succinate <=> Fumarate. Quinone + Succinate <=> Hydroquinone + Fumarate (R02164, EC 1.3.5.1). Catalysed by succinate dehydrogenase flavoprotein subunit: DCO16_05135; succinate dehydrogenase iron-sulfur subunit: sdhB (DCO16_05140); succinate dehydrogenase cytochrome b subunit: sdhC (DCO16_05125); succinate dehydrogenase membrane anchor subunit: sdhD (DCO16_05130); succinate dehydrogenase flavoprotein subunit: DCO16_07905; succinate dehydrogenase iron-sulfur subunit: DCO16_07930; succinate dehydrogenase subunit D: sdhC (DCO16_07920).
- Crotonoyl-CoA <=> (S)-3-Hydroxybutanoyl-CoA. (S)-3-Hydroxybutanoyl-CoA <=> Crotonoyl-CoA + H2O (R03026, EC 4.2.1.17). Catalysed by enoyl-CoA hydratase: DCO16_00790.
- Acetoacetyl-CoA <=> Acetyl-CoA. 2 Acetyl-CoA <=> CoA + Acetoacetyl-CoA (R00238, EC 2.3.1.9). Catalysed by acetyl-CoA C-acetyltransferase: DCO16_05725.
- Succinate <=> Succinyl-CoA. ATP + Succinate + CoA <=> ADP + Orthophosphate + Succinyl-CoA (R00405, EC 6.2.1.5). Catalysed by succinyl-CoA synthetase alpha subunit: DCO16_09820; succinyl-CoA synthetase beta subunit: DCO16_09825.
- Isocitrate <=> cis-Aconitate. Isocitrate <=> cis-Aconitate + H2O (R01900, EC 4.2.1.3). Catalysed by aconitate hydratase 2 / 2-methylisocitrate dehydratase: acnB (DCO16_05645).
- cis-Aconitate <=> Citrate. Citrate <=> cis-Aconitate + H2O (R01325, EC 4.2.1.3). Catalysed by aconitate hydratase 2 / 2-methylisocitrate dehydratase: acnB.
- Acetoacetyl-CoA <=> (R)-3-Hydroxybutanoyl-CoA. (R)-3-Hydroxybutanoyl-CoA + NADP+ <=> Acetoacetyl-CoA + NADPH + H+ (R01977, EC 1.1.1.36). Catalysed by acetoacetyl-CoA reductase: DCO16_05740.
- Oxaloacetate + Acetyl-CoA <=> Citrate. Citrate + CoA <=> Acetyl-CoA + H2O + Oxaloacetate (R00351, EC 2.3.3.1). Catalysed by citrate synthase: gltA (DCO16_05150).
- 2-Oxoglutarate <=> L-Glutamate. L-Glutamate + NADP+ + H2O <=> 2-Oxoglutarate + Ammonia + NADPH + H+ (R00248, EC 1.4.1.13). Catalysed by glutamate synthase (NADPH) small chain: gltD (DCO16_00475), gltD (DCO16_03080).
- 3-Phospho-D-glycerate <=> 3-Phospho-D-glyceroyl phosphate. ATP + 3-Phospho-D-glycerate <=> ADP + 3-Phospho-D-glyceroyl phosphate (R01512, EC 2.7.2.3). Catalysed by phosphoglycerate kinase: pgk (DCO16_09770).
- 3-Phospho-D-glyceroyl phosphate <=> D-Glyceraldehyde 3-phosphate. D-Glyceraldehyde 3-phosphate + Orthophosphate + NAD+ <=> 3-Phospho-D-glyceroyl phosphate + NADH + H+ (R01061, EC 1.2.1.12). Catalysed by glyceraldehyde 3-phosphate dehydrogenase (phosphorylating): gap (DCO16_01180).
- D-Glyceraldehyde 3-phosphate <=> Glycerone phosphate (R01015, EC 5.3.1.1). Catalysed by triosephosphate isomerase (TIM): DCO16_04180.
- 5-Oxopentanoate <=> Glutarate. 5-Oxopentanoate + NAD+ + H2O <=> Glutarate + NADH + H+ (R02401, EC 1.2.1.20). Catalysed by succinate-semialdehyde dehydrogenase / glutarate-semialdehyde dehydrogenase: DCO16_01270.
- Glycine <=> L-Serine. 5,10-Methylenetetrahydrofolate + Glycine + H2O <=> Tetrahydrofolate + L-Serine (R00945, EC 2.1.2.1). Catalysed by glycine hydroxymethyltransferase: glyA (DCO16_01360).
- L-Serine <=> Hydroxypyruvate. L-Serine + Glyoxylate <=> Hydroxypyruvate + Glycine (R00588, EC 2.6.1.45). Catalysed by alanine-glyoxylate transaminase / serine-glyoxylate transaminase / serine-pyruvate transaminase: DCO16_02960.
- 2-Phospho-D-glycerate <=> Phosphoenolpyruvate. 2-Phospho-D-glycerate <=> Phosphoenolpyruvate + H2O (R00658, EC 4.2.1.11). Catalysed by enolase 1/2/3: DCO16_05630.
- D-Fructose 6-phosphate <=> alpha-D-Glucose 6-phosphate. alpha-D-Glucose 6-phosphate <=> D-Fructose 6-phosphate (R13199, EC 5.3.1.9). Catalysed by glucose-6-phosphate isomerase: DCO16_01840.
- alpha-D-Glucose 6-phosphate <=> beta-D-Glucose 6-phosphate (R02739, EC 5.3.1.9). Catalysed by glucose-6-phosphate isomerase: DCO16_01840.
- 5-Carboxy-2-pentenoyl-CoA <=> (3S)-3-Hydroxyadipyl-CoA. 5-Carboxy-2-pentenoyl-CoA + H2O <=> (3S)-3-Hydroxyadipyl-CoA (R06942, EC 4.2.1.17). Catalysed by enoyl-CoA hydratase: DCO16_00790.
- (3S)-3-Hydroxyadipyl-CoA <=> 3-Oxoadipyl-CoA. (3S)-3-Hydroxyadipyl-CoA + NAD+ <=> 3-Oxoadipyl-CoA + NADH + H+ (R06941, EC 1.1.1.157). Catalysed by 3-hydroxybutyryl-CoA dehydrogenase: DCO16_05085, DCO16_08660.
- Acetate <=> Acetyl-CoA. ATP + Acetate + CoA <=> AMP + Diphosphate + Acetyl-CoA (R00235, EC 6.2.1.1). Catalysed by acetyl-CoA synthetase: acs (DCO16_01980).
- 5,10-Methylenetetrahydrofolate <=> 5-Methyltetrahydrofolate. 5-Methyltetrahydrofolate + NAD+ <=> 5,10-Methylenetetrahydrofolate + NADH + H+ (R07168, EC 1.5.1.54). Catalysed by methylenetetrahydrofolate reductase (NADH): metF (DCO16_10740).
- L-Aspartate <=> 4-Phospho-L-aspartate. ATP + L-Aspartate <=> ADP + 4-Phospho-L-aspartate (R00480, EC 2.7.2.4). Catalysed by aspartate kinase: DCO16_06355.
- 4-Phospho-L-aspartate <=> L-Aspartate 4-semialdehyde. L-Aspartate 4-semialdehyde + Orthophosphate + NADP+ <=> 4-Phospho-L-aspartate + NADPH + H+ (R02291, EC 1.2.1.11). Catalysed by aspartate-semialdehyde dehydrogenase: asd (DCO16_05175).
- 3-Oxopropanoate <=> Acetyl-CoA. 3-Oxopropanoate + CoA + NAD+ <=> Acetyl-CoA + CO2 + NADH + H+ (R00705, EC 1.2.1.18, 1.2.1.27). Catalysed by malonate-semialdehyde dehydrogenase (acetylating) / methylmalonate-semialdehyde dehydrogenase: mmsA (DCO16_04295).
- 3-Oxopropanoate <=> Acetyl-CoA. 3-Oxopropanoate + CoA + NADP+ <=> Acetyl-CoA + CO2 + NADPH + H+ (R00706, EC 1.2.1.18). Catalysed by malonate-semialdehyde dehydrogenase (acetylating) / methylmalonate-semialdehyde dehydrogenase: mmsA.
- 2-Oxo-2,3-dihydrofuran-5-acetate <=> 3-Oxoadipate. 2-Oxo-2,3-dihydrofuran-5-acetate + H2O <=> 3-Oxoadipate (R02991, EC 3.1.1.24). Catalysed by 3-oxoadipate enol-lactonase: pcaD (DCO16_03560).
- 3-(Methylthio)propanoyl-CoA <=> 3-(Methylthio)acryloyl-CoA. 3-(Methylthio)propanoyl-CoA + Acceptor <=> 3-(Methylthio)acryloyl-CoA + Reduced acceptor (R11130, EC 1.3.99.41). Catalysed by 3-(methylsulfanyl)propanoyl-CoA dehydrogenase: DCO16_08440.
- Thiosulfate <=> Sulfate. Thiosulfate + 5 H2O + 8 Ferricytochrome c <=> 2 Sulfate + 8 Ferrocytochrome c + 10 H+ (R10151). Catalysed by L-cysteine S-thiosulfotransferase: soxA (DCO16_05335); L-cysteine S-thiosulfotransferase: soxX (DCO16_05340); S-sulfosulfanyl-L-cysteine sulfohydrolase: soxB (DCO16_05345); sulfane dehydrogenase subunit SoxC: soxC (DCO16_05315); sulfur-oxidizing protein SoxY: soxY (DCO16_05325); sulfur-oxidizing protein SoxZ: soxZ (DCO16_05330).
- (Z)-But-2-ene-1,2,3-tricarboxylate <=> (2S,3R)-3-Hydroxybutane-1,2,3-tricarboxylate. (2S,3R)-3-Hydroxybutane-1,2,3-tricarboxylate <=> (Z)-But-2-ene-1,2,3-tricarboxylate + H2O (R04425, EC 4.2.1.99). Catalysed by aconitate hydratase 2 / 2-methylisocitrate dehydratase: acnB.
- Acetaldehyde <=> Acetate. Acetaldehyde + NADP+ + H2O <=> Acetate + NADPH + H+ (R00711, EC 1.2.1.-). Catalysed by aldehyde dehydrogenase: DCO16_04780.
- Glycolate <=> Glyoxylate. Glycolate + Oxygen <=> Glyoxylate + Hydrogen peroxide (R00475, EC 1.1.3.15). Catalysed by glycolate dehydrogenase FAD-binding subunit: DCO16_09615.
- Glycolate <=> Glyoxylate. Glycolate + Acceptor <=> Glyoxylate + Reduced acceptor (R00476, EC 1.1.99.14). Catalysed by glycolate dehydrogenase FAD-binding subunit: DCO16_09615.
- (S)-Malate <=> Glyoxylate. (S)-Malate + CoA <=> Acetyl-CoA + H2O + Glyoxylate (R00472, EC 2.3.3.9). Catalysed by malate synthase: DCO16_06725.
- Pyruvate <=> Phosphoenolpyruvate. ATP + Pyruvate <=> ADP + Phosphoenolpyruvate (R00200, EC 2.7.1.40). Catalysed by pyruvate kinase: pyk (DCO16_09765).
- Pyruvate <=> Acetyl-CoA. Pyruvate + CoA + NAD+ <=> Acetyl-CoA + CO2 + NADH + H+ (R00209, EC 1.2.1.104). Catalysed by pyruvate dehydrogenase E1 component: aceE (DCO16_05005); dihydrolipoyl dehydrogenase: lpdA (DCO16_05015), lpdA (DCO16_06455); pyruvate dehydrogenase E2 component (dihydrolipoyllysine-residue acetyltransferase): aceF (DCO16_05010).
- Succinate semialdehyde <=> Succinate. Succinate semialdehyde + NAD+ + H2O <=> Succinate + NADH + H+ (R00713, EC 1.2.1.16). Catalysed by succinate-semialdehyde dehydrogenase / glutarate-semialdehyde dehydrogenase: DCO16_01270.
- Succinate semialdehyde <=> Succinate. Succinate semialdehyde + NADP+ + H2O <=> Succinate + NADPH + H+ (R00714, EC 1.2.1.16, 1.2.1.79). Catalysed by succinate-semialdehyde dehydrogenase / glutarate-semialdehyde dehydrogenase: DCO16_01270.
- (S)-3-Hydroxybutanoyl-CoA <=> Acetoacetyl-CoA. (S)-3-Hydroxybutanoyl-CoA + NADP+ <=> Acetoacetyl-CoA + NADPH + H+ (R01976, EC 1.1.1.157). Catalysed by 3-hydroxybutyryl-CoA dehydrogenase: DCO16_05085, DCO16_08660.
- L-Glutamate <=> L-Glutamine. 2 L-Glutamate + NADP+ <=> L-Glutamine + 2-Oxoglutarate + NADPH + H+ (R00114, EC 1.4.1.13). Catalysed by glutamate synthase (NADPH) small chain: gltD.
- 2-Oxoglutarate <=> Succinyl-CoA. 2-Oxoglutarate + CoA + NAD+ <=> Succinyl-CoA + CO2 + NADH + H+ (R08549, EC 1.2.1.105). Catalysed by 2-oxoglutarate dehydrogenase E1 component: sucA (DCO16_06465); dihydrolipoyl dehydrogenase: lpdA.
- (S)-4-Amino-5-oxopentanoate <=> 5-Aminolevulinate. 5-Aminolevulinate <=> (S)-4-Amino-5-oxopentanoate (R02272, EC 5.4.3.8). Catalysed by glutamate-1-semialdehyde 2,1-aminomutase: hemL (DCO16_01235).
- Uroporphyrinogen III <=> Precorrin 2. 2 S-Adenosyl-L-methionine + Uroporphyrinogen III <=> 2 S-Adenosyl-L-homocysteine + Precorrin 2 (R03194, EC 2.1.1.107). Catalysed by uroporphyrin-III C-methyltransferase: cobA (DCO16_09030).
- Isocitrate <=> Glyoxylate. Isocitrate <=> Succinate + Glyoxylate (R00479, EC 4.1.3.1). Catalysed by isocitrate/methylisocitrate lyase: DCO16_08020.
- L-Serine <=> O-Acetyl-L-serine. L-Serine + Acetyl-CoA <=> O-Acetyl-L-serine + CoA (R00586, EC 2.3.1.30). Catalysed by serine O-acetyltransferase: cysE (DCO16_06405).
- L-Serine <=> 5,10-Methylenetetrahydromethanopterin. L-Serine + 5,6,7,8-Tetrahydromethanopterin <=> 5,10-Methylenetetrahydromethanopterin + Glycine + H2O (R09099, EC 2.1.2.1). Catalysed by glycine hydroxymethyltransferase: glyA.
- 2-Phospho-D-glycerate <=> 3-Phospho-D-glycerate (R01518, EC 5.4.2.11). Catalysed by 2,3-bisphosphoglycerate-dependent phosphoglycerate mutase: DCO16_10910.
- alpha-D-Glucose 6-phosphate <=> beta-D-Fructose 6-phosphate (R02740, EC 5.3.1.9). Catalysed by glucose-6-phosphate isomerase: DCO16_01840.
- 4-Maleylacetoacetate <=> 4-Fumarylacetoacetate (R03181, EC 5.2.1.2). Catalysed by maleylacetoacetate isomerase: maiA (DCO16_09975).
- Formate <=> CO2. Formate + NAD+ <=> H+ + CO2 + NADH (R00519, EC 1.17.1.9). Catalysed by formate dehydrogenase major subunit: DCO16_01920; formate dehydrogenase iron-sulfur subunit: DCO16_07285; formate dehydrogenase subunit gamma: DCO16_07275.
- L-Aspartate 4-semialdehyde <=> (2S,4S)-4-Hydroxy-2,3,4,5-tetrahydrodipicolinate. L-Aspartate 4-semialdehyde + Pyruvate <=> (2S,4S)-4-Hydroxy-2,3,4,5-tetrahydrodipicolinate + H2O (R10147, EC 4.3.3.7). Catalysed by 4-hydroxy-tetrahydrodipicolinate synthase: DCO16_06430.
- Thiosulfate <=> Sulfite. Thiosulfate + Cyanide ion <=> Sulfite + Thiocyanate (R01931, EC 2.8.1.1). Catalysed by thiosulfate/3-mercaptopyruvate sulfurtransferase: DCO16_09295.
- D-Glucose 1-phosphate <=> UDP-glucose. UTP + D-Glucose 1-phosphate <=> Diphosphate + UDP-glucose (R00289, EC 2.7.7.9). Catalysed by UTP--glucose-1-phosphate uridylyltransferase: galU (DCO16_09340).
- O-Phospho-L-serine <=> L-Serine. O-Phospho-L-serine + H2O <=> L-Serine + Orthophosphate (R00582, EC 3.1.3.3). Catalysed by phosphoserine phosphatase: serB (DCO16_05720).
- Pyridoxamine <=> Pyridoxal. Pyridoxamine + H2O + Oxygen <=> Pyridoxal + Ammonia + Hydrogen peroxide (R01710, EC 1.4.3.5). Catalysed by pyridoxamine 5'-phosphate oxidase: pdxH (DCO16_02635).
- Pyridoxine <=> Pyridoxal. Pyridoxine + Oxygen <=> Pyridoxal + Hydrogen peroxide (R01711, EC 1.4.3.5). Catalysed by pyridoxamine 5'-phosphate oxidase: pdxH.
- N-Succinyl-LL-2,6-diaminoheptanedioate <=> LL-2,6-Diaminoheptanedioate. N-Succinyl-LL-2,6-diaminoheptanedioate + H2O <=> Succinate + LL-2,6-Diaminoheptanedioate (R02734, EC 3.5.1.18). Catalysed by succinyl-diaminopimelate desuccinylase: DCO16_07595.
- meso-2,6-Diaminoheptanedioate <=> L-Lysine. meso-2,6-Diaminoheptanedioate <=> L-Lysine + CO2 (R00451, EC 4.1.1.20). Catalysed by diaminopimelate decarboxylase: lysA (DCO16_00430).
- 2-Carboxy-2,5-dihydro-5-oxofuran-2-acetate <=> 2-Oxo-2,3-dihydrofuran-5-acetate. 2-Carboxy-2,5-dihydro-5-oxofuran-2-acetate <=> 2-Oxo-2,3-dihydrofuran-5-acetate + CO2 (R03470, EC 4.1.1.44). Catalysed by 4-carboxymuconolactone decarboxylase: pcaC (DCO16_06590).
- (2E)-5-Methylhexa-2,4-dienoyl-CoA <=> 3-Hydroxy-5-methylhex-4-enoyl-CoA. (2E)-5-Methylhexa-2,4-dienoyl-CoA + H2O <=> 3-Hydroxy-5-methylhex-4-enoyl-CoA (R08093, EC 4.2.1.17). Catalysed by enoyl-CoA hydratase: DCO16_00790.
- O-Phospho-L-serine <=> 3-Phosphonooxypyruvate. O-Phospho-L-serine + 2-Oxoglutarate <=> 3-Phosphonooxypyruvate + L-Glutamate (R04173, EC 2.6.1.52). Catalysed by phosphoserine aminotransferase: DCO16_08535.
- 2,3,4,5-Tetrahydrodipicolinate <=> N-Succinyl-2-L-amino-6-oxoheptanedioate. Succinyl-CoA + 2,3,4,5-Tetrahydrodipicolinate + H2O <=> CoA + N-Succinyl-2-L-amino-6-oxoheptanedioate (R04365, EC 2.3.1.117). Catalysed by 2,3,4,5-tetrahydropyridine-2,6-dicarboxylate N-succinyltransferase: dapD (DCO16_07590).
- N-Succinyl-LL-2,6-diaminoheptanedioate <=> N-Succinyl-2-L-amino-6-oxoheptanedioate. N-Succinyl-LL-2,6-diaminoheptanedioate + 2-Oxoglutarate <=> N-Succinyl-2-L-amino-6-oxoheptanedioate + L-Glutamate (R04475, EC 2.6.1.17). Catalysed by acetylornithine/N-succinyldiaminopimelate aminotransferase: DCO16_09380.
- Chloroacetic acid <=> Glycolate. Chloroacetic acid + H2O <=> Glycolate + Hydrochloric acid (R05287, EC 3.8.1.2). Catalysed by 2-haloacid dehalogenase: DCO16_03635, DCO16_10925.
- Trinitrotoluene <=> 4-Hydroxylamino-2,6-dinitrotoluene. Trinitrotoluene + 2 NADPH + 2 H+ <=> 4-Hydroxylamino-2,6-dinitrotoluene + 2 NADP+ + H2O (R08014, EC 1.-.-.-). Catalysed by N-ethylmaleimide reductase: DCO16_07130.
- Trinitrotoluene <=> 4-Hydroxylamino-2,6-dinitrotoluene. Trinitrotoluene + 2 NADH + 2 H+ <=> 4-Hydroxylamino-2,6-dinitrotoluene + 2 NAD+ + H2O (R08017, EC 1.-.-.-). Catalysed by N-ethylmaleimide reductase: DCO16_07130.
- Trinitrotoluene <=> 2-Hydroxylamino-4,6-dinitrotoluene. Trinitrotoluene + 2 NADH + 2 H+ <=> 2-Hydroxylamino-4,6-dinitrotoluene + 2 NAD+ + H2O (R08042, EC 1.-.-.-). Catalysed by N-ethylmaleimide reductase: DCO16_07130.
- 3-Hydroxyaminophenol <=> Aminohydroquinone (R06988, EC 5.4.4.3). Catalysed by 3-(hydroxyamino)phenol mutase: glnA (DCO16_06640).
- 3-Hydroxyaminophenol <=> 4-Aminocatechol (R09284, EC 5.4.4.3). Catalysed by 3-(hydroxyamino)phenol mutase: glnA.

[Other genes on the map]
- fdx (DCO16_07950): ferredoxin, 2Fe-2S [K04755]

Name of this pathway: Microbial metabolism in diverse environments - Polynucleobacter antarcticus
KEGG pathway pani01120
Class: Pathway map

[Modules complete in this genome]
- Pentose phosphate pathway, non-oxidative phase, fructose-6P => ribose-5P (M00007)
- Sulfur oxidation, SOX system, thiosulfate => sulfate (M00595)
